One subsystem of 1314.999 (emmamglass/PATHGENN), a genome-scale metabolic model of Streptococcus pyogenes: 9 reactions and 7 genes.
The model file names no subsystems; reactions are grouped by the subsystem or pathway that their identifiers have in BiGG, VMH, KEGG or MetaCyc, so a group may be only a fragment of its pathway.
The model names genes by KEGG entries, such as spy:SPy_1233. These are probably homologs, not this organism's own genes.

- Pantetheine + ATP <=> Phosphopantetheine + ADP + H+ in the cytosol. ATP:pantothenate 4'-phosphotransferase (EC 2.7.1.33, 2.7.1.34), encoded by spy:SPy_1233.
- ATP + Phosphopantetheine => PPi + Dephospho-CoA in the cytosol. Pantetheine-Phosphate Adenylyltransferase (EC 2.7.7.3), encoded by spy:SPy_1537.
- ATP + Dephospho-CoA => ADP + CoA + H+ in the cytosol. Dephospho-Coa Kinase (EC 2.7.1.24), encoded by stg:MGAS15252_0438.
- PAN + ATP <=> 4-phosphopantothenate + ADP + H+ in the cytosol. ATP:pantothenate 4'-phosphotransferase (EC 2.7.1.33), encoded by spy:SPy_1233.
- L-Cysteine + 4-phosphopantothenate + CTP => PPi + CMP + 2 H+ + (R)-4'-Phosphopantothenoyl-L-cysteine in the cytosol. (R)-4'-Phosphopantothenate:L-Cysteine Ligase (EC 6.3.2.5), encoded by spz:M5005_Spy0935.
- N-Pantothenoylcysteine + ATP <=> (R)-4'-Phosphopantothenoyl-L-cysteine + ADP + H+ in the cytosol. ATP:pantothenate 4'-phosphotransferase (EC 2.7.1.33), encoded by spy:SPy_1233.
- (R)-4'-Phosphopantothenoyl-L-cysteine + H+ => CO2 + Phosphopantetheine in the cytosol. N-[(R)-4'-Phosphopantothenoyl]-L-cysteine carboxy-lyase (EC 4.1.1.36), encoded by spg:SpyM3_0862.
- Pantoate + NADP <=> 2-Dehydropantoate + NADPH + H+ in the cytosol. (R)-Pantoate:NADP+ 2-oxidoreductase (EC 1.1.1.169), encoded by spy:SPy_0852.
- apo-ACP + CoA <=> Adenosine 3-5-bisphosphate + ACP in the cytosol. CoA:apo-[acyl-carrier-protein] pantetheinephosphotransferase (EC 2.7.8.-, 2.7.8.7), encoded by spm:spyM18_1872.

Subsystem: Pantothenate and CoA biosynthesis